Galactose metabolism in Ligilactobacillus acidipiscis
Subsystem of Lactobacillus acidipiscis strain JCM 10692 (Tjmoutinho/Lactobacillus), a genome-scale metabolic model of Ligilactobacillus acidipiscis. It holds 16 reactions and 24 genes.
The model file names no subsystems; reactions are grouped by the subsystem or pathway that their identifiers have in BiGG, VMH, KEGG or MetaCyc, so a group may be only a fragment of its pathway.

1. UDPglucose 4-epimerase, EC 5.1.3.2
   UDP-glucose <=> UDP-galactose  (cytosol)
   Genes: 89059_._4_._peg_._150 or 89059_._4_._peg_._2348

2. UDP-D-galactopyranose furanomutase, EC 5.4.99.9
   UDP-galactose <=> UDP-D-galacto-1,4-furanose  (cytosol)
   Genes: 89059_._4_._peg_._562

3. UTP:alpha-D-galactose-1-phosphate uridylyltransferase, EC 2.7.7.10
   UTP + D-Galactose 1-phosphate <=> PPi + UDP-galactose  (cytosol)
   Genes: 89059_._4_._peg_._2253

4. a-galactosidase (stachyose), EC 3.2.1.22
   H2O + Stachyose => Galactose + Melitose  (cytosol)
   Genes: 89059_._4_._peg_._2366

5. melibiose galactohydrolase, EC 3.2.1.22
   H2O + Melibiose <=> D-Glucose + Galactose  (cytosol)
   Genes: 89059_._4_._peg_._2366

6. ATP:D-galactose 1-phosphotransferase, EC 2.7.1.6
   ATP + Galactose <=> ADP + H+ + D-Galactose 1-phosphate  (cytosol)
   Genes: 89059_._4_._peg_._2252

7. Raffinose galactohydrolase, EC 3.2.1.22
   H2O + Melitose => Sucrose + Galactose  (cytosol)
   Genes: 89059_._4_._peg_._2366

8. sucrose glucohydrolase, EC 3.2.1.10, 3.2.1.20, 3.2.1.48
   H2O + Sucrose => D-Glucose + D-Fructose  (cytosol)
   Genes: 89059_._4_._peg_._1021 or 89059_._4_._peg_._1038 or 89059_._4_._peg_._106 or 89059_._4_._peg_._1471 or 89059_._4_._peg_._2865 or 89059_._4_._peg_._2866 or 89059_._4_._peg_._832

9. Lactose 6-phosphate 6-phosphogalactohydrolase, EC 3.2.1.85
   H2O + Lactose-6-phosphate => beta-D-Glucose + 6-Phospho-D-galactose  (cytosol)
   Genes: 89059_._4_._peg_._2514

10. D-Galactose 6-phosphate ketol-isomerase, EC 5.3.1.26
   6-Phospho-D-galactose <=> D-Tagatose 6-phosphate  (cytosol)
   Genes: 89059_._4_._peg_._2505 or 89059_._4_._peg_._2506 or 89059_._4_._peg_._2530

11. UTP:D-Tagatose 6-phosphate 1-phosphotransferase, EC 2.7.1.11
   UTP + D-Tagatose 6-phosphate <=> UDP + H+ + D-Tagatose 1,6-biphosphate  (cytosol)
   Genes: 89059_._4_._peg_._1164 or 89059_._4_._peg_._2830 or 89059_._4_._peg_._2932

12. CTP:D-Tagatose 6-phosphate 1-phosphotransferase, EC 2.7.1.11
   CTP + D-Tagatose 6-phosphate <=> H+ + CDP + D-Tagatose 1,6-biphosphate  (cytosol)
   Genes: 89059_._4_._peg_._1164 or 89059_._4_._peg_._2830 or 89059_._4_._peg_._2932

13. ATP:D-tagatose-6-phosphate 1-phosphotransferase, EC 2.7.1.11, 2.7.1.144, 2.7.1.56
   ATP + D-Tagatose 6-phosphate <=> ADP + H+ + D-Tagatose 1,6-biphosphate  (cytosol)
   Genes: (89059_._4_._peg_._2241 and 89059_._4_._peg_._2499) or 89059_._4_._peg_._2288 or (89059_._4_._peg_._1164 or 89059_._4_._peg_._2830 or 89059_._4_._peg_._2932) or 89059_._4_._peg_._2252

14. ITP:D-Tagatose 6-phosphate 1-phosphotransferase, EC 2.7.1.11
   ITP + D-Tagatose 6-phosphate <=> H+ + IDP + D-Tagatose 1,6-biphosphate  (cytosol)
   Genes: 89059_._4_._peg_._1164 or 89059_._4_._peg_._2830 or 89059_._4_._peg_._2932

15. D-tagatose 1,6-bisphosphate D-glyceraldehyde-3-phosphate-lyase (glycerone-phosphate-forming), EC 4.1.2.40
   D-Tagatose 1,6-biphosphate <=> Glycerone-phosphate + Glyceraldehyde3-phosphate  (cytosol)
   Genes: 89059_._4_._peg_._2507

16. rxn03838, EC 3.2.1.22
   H2O + Manninotriose => Galactose + Melibiose  (cytosol)
   Genes: 89059_._4_._peg_._2366